Organism: Saccharomyces cerevisiae
Category: Metabolic

Summary
The biosynthesis of cardiolipin (CL) begins in the endoplasmic reticulum. Glycerone phosphate interacts with an NADPH resulting in the release of NADP and glycerol 3-phosphate. Glycerol 3-phosphate reacts with glycerol-3-phosphate O-acyltransferase resulting in the release of 1-acyl-sn-glycerol 3-phosphate (lysophosphatidic acid or LysoPA). The resulting compound reacts with an acyl-CoA via lysophosphatidate acyltransferase, resulting in the release of a phosphatidic acid (PA or 1,2-diacyl-sn-glycerol 3-phosphate). Phosphatidic acid is transported to the mitochondrial outer membrane. Once in, it gets transported into the mitochondrial inner membrane. The phosphatidic acid reacts with cytidine triphosphate through a phosphatidate cytidyltransferase resulting in the release of a CDP-diacylglycerol (CDP-DG). The resulting compound reacts with a glycerol 3-phosphate through a CDP-diacylglycerol-glycerol-3-phosphate 3-phosphatidyltransferase resulting in the release of cytidine monophosphate and phosphatidylglycerophosphate (PGP). PGP reacts with phosphatidylglycerophosphatase GEP4 resulting in the release of phosphatidylglycerol (PG). PG reacts with a CDP-DG through a cardiolipin synthase resulting in the release of CL and cytidine monophosphate. Cardiolipin remodelling begins with the removal of an acyl chain to form 1-monolysocardiolipin (1-MLCL) via the lipase Cld1p. This is followed by the enzyme Taz1p transferring an acyl chain from a phospholipid (e.g. phosphatidylcholine) to reform cardiolipin.

Proteins
Glycerol-3-phosphate O-acyltransferase 2 (GPT2, P36148); Glycerol-3-phosphate O-acyltransferase 1 (SCT1, P32784); acyl-CoA:lyso-phospholipid acyltransferase (ALE1, Q08548); Probable 1-acyl-sn-glycerol-3-phosphate acyltransferase (SLC1, P33333); Lipase 4 (TGL4, P36165); Lysophosphatidic acid:oleoyl-CoA acyltransferase 1 (LOA1, Q06508); Lipase 5 (TGL5, Q12043); CDP-diacylglycerol--glycerol-3-phosphate 3-phosphatidyltransferase (PGS1, P25578); Phosphatidate cytidylyltransferase, mitochondrial (TAM41, P53230); Phosphatidylglycerophosphatase GEP4, mitochondrial (GEP4, P38812); Protein UPS1, mitochondrial (UPS1, Q05776); Mitochondrial distribution and morphology protein 34 (MDM34, P53083); Phosphatidate cytidylyltransferase (CDS1, P38221); Mitochondrial distribution and morphology protein 35 (MDM35, O60200); Maintenance of mitochondrial morphology protein 1 (MMM1, P41800); Mitochondrial distribution and morphology protein 10 (MDM10, P18409); Mitochondrial distribution and morphology protein 12 (MDM12, Q92328); Cardiolipin synthase (CMP-forming) (CRD1, Q07560); lipase Cldp1 (CENPK1137D_3078, N1P9W4); transacylase Taz1p (CENPK1137D_1833, N1NWI7)

Metabolites
(2E)-Hexadecenoyl-CoA; 1-MLCL(0:0/16:0/16:0/16:0); 1-palmitoylglycerol 3-phosphate; 2-MLCL(16:0/16:0/16:0/0:0); CDP-DG(14:1(9Z)/18:1(11Z)); CDP-DG(20:0/20:0); CL(14:1(9Z)/18:1(11Z)/20:0/20:0); Coenzyme A; Cytidine monophosphate; Cytidine triphosphate; Glycerol 3-phosphate; Glycerone phosphate; Hydrogen Ion; NADP; NADPH; PA(14:1(9Z)/18:1(11Z)); PG(14:1(9Z)/18:1(11Z)); PGP(14:1(9Z)/18:1(11Z)); Palmityl-CoA; Phosphate; Pyrophosphate; Water

Reactions and transport
1. Hydrogen Ion + Glycerone phosphate + NADPH => NADP + Glycerol 3-phosphate
2. (2E)-Hexadecenoyl-CoA + Glycerol 3-phosphate => Coenzyme A + 1-palmitoylglycerol 3-phosphate; enzyme: Glycerol-3-phosphate O-acyltransferase (GPT2, SCT1)
3. Palmityl-CoA + 1-palmitoylglycerol 3-phosphate => Coenzyme A + PA(14:1(9Z)/18:1(11Z)); enzyme: oleoyl-CoA: lysophosphatidate acyltransferase (LOA1, ALE1, TGL4, SLC1, TGL5)
4. Transport: PA(14:1(9Z)/18:1(11Z)) [Endoplasmic Reticulum] => PA(14:1(9Z)/18:1(11Z)) [Mitochondrial Outer Membrane]; transporter: ERMES COMPLEX (MMM1, MDM12, MDM10, MDM34)
5. Transport: PA(14:1(9Z)/18:1(11Z)) [Mitochondrial Outer Membrane] => PA(14:1(9Z)/18:1(11Z)) [Inner Membrane]; transporter: Ups1/Mdm35p heterodimer (UPS1, MDM35)
6. Cytidine triphosphate + PA(14:1(9Z)/18:1(11Z)) + Hydrogen Ion => CDP-DG(14:1(9Z)/18:1(11Z)) + Pyrophosphate; enzyme: Phosphatidate cytidylyltransferase (CDS1, TAM41); EC 2.7.7.41
7. CDP-DG(14:1(9Z)/18:1(11Z)) + Glycerol 3-phosphate => Cytidine monophosphate + PGP(14:1(9Z)/18:1(11Z)) + Hydrogen Ion; enzyme: CDP-diacylglycerol--glycerol-3-phosphate 3-phosphatidyltransferase (PGS1); EC 2.7.8.5
8. PGP(14:1(9Z)/18:1(11Z)) + Water => PG(14:1(9Z)/18:1(11Z)) + Phosphate; enzyme: Phosphatidylglycerophosphatase GEP4, mitochondrial (GEP4); EC 3.1.3.27
9. PG(14:1(9Z)/18:1(11Z)) + CDP-DG(20:0/20:0) => Cytidine monophosphate + CL(14:1(9Z)/18:1(11Z)/20:0/20:0) + Hydrogen Ion; enzyme: Cardiolipin synthase (CMP-forming) (CRD1); EC 2.7.8.41
10. CL(14:1(9Z)/18:1(11Z)/20:0/20:0) => CL(14:1(9Z)/18:1(11Z)/20:0/20:0) (the change is not specified)
11. CL(14:1(9Z)/18:1(11Z)/20:0/20:0) => 1-MLCL(0:0/16:0/16:0/16:0); enzyme: lipase Cldp1 (CENPK1137D_3078)
12. 1-MLCL(0:0/16:0/16:0/16:0) => 2-MLCL(16:0/16:0/16:0/0:0)
13. 2-MLCL(16:0/16:0/16:0/0:0) => 2-MLCL(16:0/16:0/16:0/0:0) (the change is not specified)
14. 2-MLCL(16:0/16:0/16:0/0:0) => CL(14:1(9Z)/18:1(11Z)/20:0/20:0); enzyme: transacylase Taz1p (CENPK1137D_1833)

Pathway: Cardiolipin Biosynthesis CL(14:1(9Z)/18:1(11Z)/20:0/20:0) (SMP0010463, PW011321)